One subsystem of Pseudomonas aeruginosa PAO1 SEED model (ModelSEED/ProjectNotebooks), a genome-scale metabolic model of Pseudomonas aeruginosa PAO1: 4 reactions and 3 genes.

- ATP + Acetate + H+ ⇌ ADP + Acetylphosphate in the cytosol. ATP:acetate phosphotransferase (EC 2.7.2.1), encoded by peg.837.
- NAD + Ethanol ⇌ NADH + H+ + Acetaldehyde in the cytosol. Ethanol:NAD+ oxidoreductase (EC 1.1.1.1), encoded by peg.1991.
- NAD + CoA + Acetaldehyde ⇌ NADH + Acetyl-CoA + H+ in the cytosol. acetaldehyde:NAD+ oxidoreductase (CoA-acetylating) (EC 1.2.1.10), encoded by peg.1991.
- Phosphate + Oxaloacetate + 2 H+ ⇌ H2O + CO2 + Phosphoenolpyruvate in the cytosol. Orthophosphate:oxaloacetate carboxyl-lyase (phosphorylating) (EC 4.1.1.31), encoded by peg.3687.

Genes: peg.837, peg.1991, peg.3687

Subsystem: Fermentations: Mixed acid